Pyruvate metabolism in Gloeobacter violaceus (strain PCC 7421)
Subsystem of Path2Models BMID000000141633, a genome-scale metabolic model of Gloeobacter violaceus (strain PCC 7421). It holds 41 reactions and 60 genes.
The model assigns no subsystems; reactions are grouped by the KEGG pathway of their KEGG reaction, so a group may be only a fragment of its pathway. Arrows are two-way because the pipeline did not curate directions.

1. ATP:acetate phosphotransferase, EC 2.7.2.1, 2.7.2.15
   acetyl phosphate(2-) + ADP ⇌ acetate + ATP  (intracellular)
   Genes: glr1000 or MetaCyc_GH9A_1009_MONOMER
   KEGG R00315

2. Acetaldehyde:NAD+ oxidoreductase, EC 1.17.1.4, 1.2.1.18, 1.2.1.19, 1.2.1.21, 1.2.1.22, 1.2.1.24, 1.2.1.28, 1.2.1.3, 1.2.1.31, 1.2.1.32, 1.2.1.36, 1.2.1.39, 1.2.1.41, 1.2.1.46, 1.2.1.47, 1.2.1.48, 1.2.1.5, 1.2.1.69, 1.2.1.8, 1.5.1.12
   H2O + acetaldehyde + NAD(+) ⇌ 2 H(+) + NADH(2-) + acetate  (intracellular)
   Genes: gll1504 or glr3848 or MetaCyc_GH9A_1524_MONOMER or MetaCyc_GH9A_3898_MONOMER
   KEGG R00710

3. ATP:acetate adenylyltransferase, EC 6.2.1.1
   H(+) + acetate + ATP ⇌ diphosphate(3-) + acetyl AMP  (intracellular)
   Genes: gll0159
   KEGG R00316

4. acetyl adenylate:CoA acetyltransferase, EC 6.2.1.1
   H(+) + AMP + acetyl-CoA(4-) ⇌ CoA + acetyl AMP  (intracellular)
   Genes: gll0159
   KEGG R00236

5. diphosphate:acetate phosphotransferase, EC 2.7.2.12
   acetyl phosphate(2-) + phosphate ⇌ diphosphate(3-) + acetate  (intracellular)
   Genes: glr1000
   KEGG R00320

6. Acetaldehyde:NADP+ oxidoreductase, EC 1.2.1.3, 1.2.1.4, 1.2.1.5
   H2O + NADP(+) + acetaldehyde ⇌ 2 H(+) + acetate + NADPH  (intracellular)
   Genes: gll1504 or glr3848
   KEGG R00711

7. Acetyl phosphate phosphohydrolase, EC 3.6.1.7
   H2O + acetyl phosphate(2-) ⇌ H(+) + acetate + phosphate  (intracellular)
   Genes: gsr3993
   KEGG R00317

8. Acetate:CoA ligase (ADP-forming), EC 6.2.1.13
   CoA + acetate + ATP ⇌ acetyl-CoA(4-) + ADP + phosphate  (intracellular)
   Genes: gll0159 or MetaCyc_GH9A_1085_MONOMER
   KEGG R00229

9. acetyl-CoA:enzyme N6-(dihydrolipoyl)lysine S-acetyltransferase, EC 2.3.1.12
   dihydrolipoylprotein + acetyl-CoA(4-) ⇌ CoA + [Dihydrolipoyllysine-residue acetyltransferase] S-acetyldihydrolipoyllysine  (intracellular)
   Genes: gll1092 or gll2569 or glr1529 or glr1530 or glr2844 or glr2846 or glr3029
   KEGG R02569

10. R03270, EC 1.2.4.1
   H(+) + [Dihydrolipoyllysine-residue acetyltransferase] S-acetyldihydrolipoyllysine + Thiamine diphosphate ⇌ 2-Hydroxyethyl-ThPP + Enzyme N6-(lipoyl)lysine  (intracellular)
   Genes: glr1529 or glr1530 or glr2844 or glr2846 or gll1092 or gll2569 or glr3029
   KEGG R03270

11. pyruvate:thiamin diphosphate acetaldehydetransferase (decarboxylating), EC 1.2.4.1, 2.2.1.6, 4.1.1.1
   H(+) + H(+) + pyruvate + Thiamine diphosphate ⇌ CO(2) + 2-Hydroxyethyl-ThPP  (intracellular)
   Genes: glr1529 or glr1530 or glr2844 or glr2846 or gvip151 or gvip386 or gvip452 or gll1092 or gll2569 or glr3029 or MetaCyc_GH9A_1549_MONOMER or MetaCyc_GH9A_1550_MONOMER or MetaCyc_GH9A_2880_MONOMER or MetaCyc_GH9A_2882_MONOMER
   KEGG R00014

12. phosphate:oxaloacetate carboxy-lyase (adding phosphate;phosphoenolpyruvate-forming), EC 4.1.1.31
   H(+) + oxaloacetate + phosphate ⇌ CO(2) + H2O + phosphoenolpyruvate  (intracellular)
   Genes: gvip042
   KEGG R00345

13. oxaloacetate carboxy-lyase (pyruvate-forming), EC 1.1.1.38, 1.1.1.40, 4.1.1.-, 4.1.1.3
   H(+) + oxaloacetate ⇌ CO(2) + pyruvate  (intracellular)
   Genes: gll0879 or MetaCyc_GH9A_888_MONOMER
   KEGG R00217, R00219

14. (S)-malate:NAD+ oxidoreductase (decarboxylating), EC 1.1.1.38, 1.1.1.39, 1.1.1.40, 4.1.1.3
   NAD(+) + (S)-malate ⇌ NADH(2-) + CO(2) + pyruvate  (intracellular)
   Genes: gll2149 or MetaCyc_GH9A_2175_MONOMER or MetaCyc_GH9A_2574_MONOMER
   KEGG R00214

15. pyruvate:ferredoxin 2-oxidoreductase (CoA-acetylating), EC 1.2.7.-, 1.2.7.1
   H(+) + CO(2) + reduced ferredoxin + acetyl-CoA(4-) ⇌ CoA + oxidized ferredoxin + pyruvate  (intracellular)
   Genes: gll1092 or gll2569 or glr1529 or glr1530 or glr2844 or glr2846 or glr3029 or glr3745
   KEGG R01196

16. (S)-Lactate:NAD+ oxidoreductase, EC 1.1.1.27
   H(+) + NADH(2-) + pyruvate ⇌ (S)-lactate + NAD(+)  (intracellular)
   Genes: gll3324 or MetaCyc_GH9A_3368_MONOMER
   KEGG R00703

17. (S)-Lactate:ferricytochrome-c 2-oxidoreductase, EC 1.1.2.3
   2 H(+) + pyruvate + 2 ferrocytochrome c ⇌ (S)-lactate + 2 ferricytochrome c  (intracellular)
   Genes: gll3324
   KEGG R00196

18. (S)-Lactate:oxaloacetate oxidoreductase, EC 1.1.99.7
   pyruvate + (S)-malate ⇌ (S)-lactate + oxaloacetate  (intracellular)
   Genes: gll3324
   KEGG R01447

19. (S)-lactaldehyde:NAD+ oxidoreductase, EC 1.2.1.-, 1.2.1.21, 1.2.1.22
   H2O + (S)-lactaldehyde + NAD(+) ⇌ 2 H(+) + NADH(2-) + (S)-lactate  (intracellular)
   KEGG R01446

20. enzyme N6-(dihydrolipoyl)lysine:NAD+ oxidoreductase, EC 1.8.1.4
   H(+) + NADH(2-) + Enzyme N6-(lipoyl)lysine ⇌ dihydrolipoylprotein + NAD(+)  (intracellular)
   Genes: glr3029 or gll1094 or gll1092 or gll2569 or glr1529 or glr1530 or glr2844 or glr2846
   KEGG R07618

21. (S)-malate:NAD+ oxidoreductase, EC 1.1.1.299, 1.1.1.37, 1.1.1.38
   H(+) + NADH(2-) + oxaloacetate ⇌ NAD(+) + (S)-malate  (intracellular)
   Genes: gll2542
   KEGG R00342

22. (S)-malate:NADP+ oxidoreductase, EC 1.1.1.299, 1.1.1.82
   H(+) + oxaloacetate + NADPH ⇌ NADP(+) + (S)-malate  (intracellular)
   Genes: gll2542 or MetaCyc_GH9A_2574_MONOMER
   KEGG R00343

23. (S)-Malate:NADP+ oxidoreductase(oxaloacetate-decarboxylating), EC 1.1.1.38, 1.1.1.39, 1.1.1.40, 4.1.1.3
   CO(2) + pyruvate + NADPH ⇌ NADP(+) + (S)-malate  (intracellular)
   Genes: MetaCyc_GH9A_2175_MONOMER or MetaCyc_GH9A_2574_MONOMER
   KEGG R00216

24. (S)-malate hydro-lyase (fumarate-forming), EC 4.2.1.2
   H2O + fumarate(2-) ⇌ (S)-malate  (intracellular)
   KEGG R01082

25. acetyl-CoA:glyoxylate C-acetyltransferase (thioester-hydrolysing, carboxymethyl-forming), EC 2.3.3.9, 4.1.3.2
   H2O + acetyl-CoA(4-) + glyoxylate ⇌ H(+) + CoA + (S)-malate  (intracellular)
   KEGG R00472

26. acetaldehyde:NAD+ oxidoreductase (CoA-acetylating), EC 1.2.1.10
   H(+) + NADH(2-) + acetyl-CoA(4-) ⇌ CoA + acetaldehyde + NAD(+)  (intracellular)
   Genes: MetaCyc_GH9A_1524_MONOMER or MetaCyc_GH9A_3898_MONOMER
   KEGG R00228

27. (R)-Lactate:NAD+ oxidoreductase, EC 1.1.1.28
   H(+) + NADH(2-) + pyruvate ⇌ (R)-lactate + NAD(+)  (intracellular)
   KEGG R00704

28. (R)-S-Lactoylglutathione hydrolase, EC 3.1.2.6
   H(+) + (R)-lactate + glutathione ⇌ (R)-S-lactoylglutathionate(1-) + H2O  (intracellular)
   Genes: gll3339 or MetaCyc_GH9A_3384_MONOMER
   KEGG R01736

29. (R)-S-Lactoylglutathione methylglyoxal-lyase (isomerizing), EC 4.4.1.5
   methylglyoxal + glutathione ⇌ (R)-S-lactoylglutathionate(1-)  (intracellular)
   Genes: gll3561 or MetaCyc_GH9A_3610_MONOMER
   KEGG R02530

30. ATP:oxaloacetate carboxy-lyase (transphosphorylating;phosphoenolpyruvate-forming), EC 4.1.1.49
   CO(2) + ADP + phosphoenolpyruvate ⇌ ATP + oxaloacetate  (intracellular)
   Genes: gvip042
   KEGG R00341

31. GTP:oxaloacetate carboxy-lyase (adding GTP;phosphoenolpyruvate-forming), EC 4.1.1.32
   H(+) + oxaloacetate + GTP ⇌ CO(2) + GDP(2-) + phosphoenolpyruvate  (intracellular)
   Genes: gvip042
   KEGG R00431

32. ITP:oxaloacetate carboxy-lyase (adding ITP; phosphoenolpyruvate-forming), EC 4.1.1.32, 4.1.1.49
   H(+) + CO(2) + phosphoenolpyruvate + IDP ⇌ ITP(3-) + oxaloacetate  (intracellular)
   Genes: gvip042
   KEGG R00726

33. Pyruvate:carbon-dioxide ligase (ADP-forming), EC 6.4.1.1
   pyruvate + ATP + bicarbonate ⇌ H(+) + oxaloacetate + ADP + phosphate  (intracellular)
   Genes: gll0879
   KEGG R00344

34. ATP:pyruvate 2-O-phosphotransferase, EC 2.7.1.40
   pyruvate + ATP ⇌ H(+) + ADP + phosphoenolpyruvate  (intracellular)
   Genes: gll1999 or gll3323 or gll3495 or glr0710 or gll1985 or glr2690 or MetaCyc_GH9A_3367_MONOMER or MetaCyc_GH9A_2022_MONOMER or MetaCyc_GH9A_3541_MONOMER
   KEGG R00200

35. ATP:pyruvate,water phosphotransferase, EC 2.7.9.2
   H2O + pyruvate + ATP ⇌ 2 H(+) + AMP + phosphoenolpyruvate + phosphate  (intracellular)
   Genes: gll1985 or glr2690 or gll1999 or gll3323 or gll3495 or MetaCyc_GH9A_2724_MONOMER or MetaCyc_GH9A_2008_MONOMER
   KEGG R00199

36. NTP:pyruvate O2-phosphotransferase, EC 2.7.1.40
   pyruvate + ribonucleoside triphosphate ⇌ ribonucleoside diphosphate + phosphoenolpyruvate  (intracellular)
   Genes: gll1999 or gll3323 or gll3495 or gll1985 or glr2690
   KEGG R02320

37. Acetyl-CoA:formate C-acetyltransferase, EC 1.97.1.4, 2.3.1.54
   CoA + pyruvate ⇌ acetyl-CoA(4-) + formate  (intracellular)
   Genes: glr3745 or gll1092 or gll2569 or glr1529 or glr1530 or glr2844 or glr2846 or glr3029 or MetaCyc_GH9A_3795_MONOMER
   KEGG R00212

38. acetyl-CoA:3-methyl-2-oxobutanoate C-acetyltransferase (thioester-hydrolysing, carboxymethyl-forming), EC 2.3.3.13, 4.1.3.12
   H2O + acetyl-CoA(4-) + 3-methyl-2-oxobutanoate ⇌ H(+) + CoA + (2S)-2-isopropylmalate(2-)  (intracellular)
   Genes: gvip044 or gvip311 or MetaCyc_GH9A_2317_MONOMER
   KEGG R01213

39. Acetyl-CoA:carbon-dioxide ligase (ADP-forming), EC 6.4.1.2
   H(+) + malonyl-CoA(5-) + ADP + phosphate ⇌ acetyl-CoA(4-) + ATP + bicarbonate  (intracellular)
   Genes: gvip190 or gvip227 or gvip271 or gvip389
   KEGG R00742

40. acetyl-CoA:phosphate acetyltransferase, EC 2.3.1.8
   CoA + acetyl phosphate(2-) ⇌ acetyl-CoA(4-) + phosphate  (intracellular)
   KEGG R00230

41. Succinate:ubiquinone oxidoreductase, EC 1.3.5.1
   succinate(2-) + Ubiquinone ⇌ Ubiquinol + fumarate(2-)  (intracellular)
   Genes: glr2944 or glr2945 or glr2988
   KEGG R02164

Genes: gll1504, glr3848, MetaCyc_GH9A_1524_MONOMER, MetaCyc_GH9A_3898_MONOMER, glr1529, glr1530, glr2844, glr2846, gvip151, gvip386, gvip452, gll1092, gll2569, glr3029, MetaCyc_GH9A_1549_MONOMER, MetaCyc_GH9A_1550_MONOMER, MetaCyc_GH9A_2880_MONOMER, MetaCyc_GH9A_2882_MONOMER, gll3324, MetaCyc_GH9A_3368_MONOMER, gll1999, gll3323, gll3495, glr0710, gll1985, glr2690, MetaCyc_GH9A_3367_MONOMER, MetaCyc_GH9A_2022_MONOMER, MetaCyc_GH9A_3541_MONOMER, gll1094, gll2542, gvip044, gvip311, MetaCyc_GH9A_2317_MONOMER, glr1000, MetaCyc_GH9A_1009_MONOMER, gvip042, MetaCyc_GH9A_2724_MONOMER, MetaCyc_GH9A_2008_MONOMER, gll3561, MetaCyc_GH9A_3610_MONOMER, gll3339, MetaCyc_GH9A_3384_MONOMER, gll0879, MetaCyc_GH9A_888_MONOMER, gll2149, MetaCyc_GH9A_2175_MONOMER, MetaCyc_GH9A_2574_MONOMER, glr3745, MetaCyc_GH9A_3795_MONOMER, gll0159, gvip190, gvip227, gvip271, gvip389, gsr3993, MetaCyc_GH9A_1085_MONOMER, glr2944, glr2945, glr2988